One subsystem of Lachnoclostridium_13 (cgj-tang/MAMBO_MCMC_run), a genome-scale metabolic model of an organism or community that the file does not name: 10 reactions and 9 genes.
The model file names no subsystems; reactions are grouped by the subsystem or pathway that their identifiers have in BiGG, VMH, KEGG or MetaCyc, so a group may be only a fragment of its pathway.

- ATP + PAN <-> ADP + 4-phosphopantothenate in the cytosol_0. ATP:pantothenate 4'-phosphotransferase (EC 2.7.1.33), encoded by (kb|g.2632.peg.1512) or (kb|g.2632.peg.4089).
- CTP + L-Cysteine + 4-phosphopantothenate -> PPi + CMP + (R)-4'-Phosphopantothenoyl-L-cysteine in the cytosol_0. phosphopantothenate-cysteine ligase (EC 6.3.2.5), encoded by kb|g.2632.peg.1794.
- H+ + (R)-4'-Phosphopantothenoyl-L-cysteine -> CO2 + Phosphopantetheine in the cytosol_0. N-[(R)-4'-Phosphopantothenoyl]-L-cysteine carboxy-lyase (EC 4.1.1.36), encoded by (kb|g.2632.peg.1794) and (kb|g.2632.peg.1794).
- ATP + Phosphopantetheine <-> PPi + Dephospho-CoA in the cytosol_0. ATP:pantetheine-4'-phosphate adenylyltransferase (EC 2.7.7.3), encoded by kb|g.2632.peg.1311.
- ATP + Dephospho-CoA -> ADP + CoA in the cytosol_0. ATP:dephospho-CoA 3'-phosphotransferase (EC 2.7.1.24), encoded by kb|g.2632.peg.1403.
- Phosphopantetheine + apo-ACP -> H2O + ACP in the cytosol_0. [Acyl-carrier-protein] 4'-pantetheine-phosphohydrolase (EC 3.1.4.14), encoded by unknown gene.
- ATP + L-Cysteine + 4-phosphopantothenate -> PPi + AMP + (R)-4'-Phosphopantothenoyl-L-cysteine in the cytosol_0. 4 Phosphopantothenate L cysteine ligase (EC 6.3.2.5, 6.3.2.51), encoded by kb|g.2632.peg.1794.
- NADPH + H+ + ALCTT <-> NADP + 2,3-Dihydroxy-isovalerate in the cytosol_0. 2,3-Dihydroxy-3-methylbutanoate:NADP+ oxidoreductase (isomerizing) (EC 1.1.1.86), encoded by kb|g.2632.peg.1720.
- 2,3-Dihydroxy-isovalerate -> H2O + 3-Methyl-2-oxobutanoate in the cytosol_0. 2,3-Dihydroxy-3-methylbutanoate hydro-lyase (EC 4.2.1.9), encoded by (kb|g.2632.peg.2531) or (kb|g.2632.peg.3673).
- NADP + Pantoate <-> NADPH + H+ + 2-Dehydropantoate in the cytosol_0. Pantoate NADP 2 oxidoreductase (EC 1.1.1.169), encoded by (kb|g.2632.peg.2150) or (kb|g.2632.peg.1720).

Genes: kb|g.2632.peg.1403, kb|g.2632.peg.1794, kb|g.2632.peg.2531, kb|g.2632.peg.3673, kb|g.2632.peg.1512, kb|g.2632.peg.4089, kb|g.2632.peg.1720, kb|g.2632.peg.1311, kb|g.2632.peg.2150

Subsystem: Pantothenate and CoA biosynthesis